A KEGG organism pathway
Organism: Delphinus delphis (saddleback dolphin) (Eukaryotes > Animals > Mammals > Artiodactyla) (part 2 of 3)
The steps and any description are KEGG's general ones. This genome's genes are matched to them by orthology.

[Further reactions]
Oxaloacetate <=> Phosphoenolpyruvate. GTP + Oxaloacetate <=> GDP + Phosphoenolpyruvate + CO2 (R00431, EC 4.1.1.32). Catalysed by phosphoenolpyruvate carboxykinase (GTP): PCK2 (132420403), PCK1 (132438986).
Oxaloacetate <=> Phosphoenolpyruvate. ITP + Oxaloacetate <=> IDP + Phosphoenolpyruvate + CO2 (R00726, EC 4.1.1.32). Catalysed by phosphoenolpyruvate carboxykinase (GTP): PCK2, PCK1.
Sinapyl alcohol <=> Syringyl lignin (R03919, EC 1.11.1.7). Catalysed by peroxiredoxin 6: PRDX6 (132439615).
3,4-Dihydroxy-L-phenylalanine <=> Dopamine. 3,4-Dihydroxy-L-phenylalanine <=> Dopamine + CO2 (R02080, EC 4.1.1.28). Catalysed by aromatic-L-amino-acid/L-tryptophan decarboxylase: DDC.
Dopamine <=> 3,4-Dihydroxyphenylacetaldehyde. Dopamine + H2O + Oxygen <=> 3,4-Dihydroxyphenylacetaldehyde + Ammonia + Hydrogen peroxide (R04300, EC 1.4.3.21, 1.4.3.4). Catalysed by monoamine oxidase: MAOA (132417840), MAOB (132418861); primary-amine oxidase: 132414664, AOC2 (132414665).
L-Tyrosine <=> 3-(4-Hydroxyphenyl)pyruvate. L-Tyrosine + H2O + Oxygen <=> 3-(4-Hydroxyphenyl)pyruvate + Ammonia + Hydrogen peroxide (R00729, EC 1.4.3.2). Catalysed by L-amino-acid oxidase: IL4I1 (132416761), 132420175.
L-Tyrosine <=> 3,4-Dihydroxy-L-phenylalanine. L-Tyrosine + Oxygen <=> 3,4-Dihydroxy-L-phenylalanine + H2O (R00731, EC 1.14.18.1). Catalysed by tyrosinase: TYR (132429036).
L-Tyrosine <=> 3-(4-Hydroxyphenyl)pyruvate. L-Tyrosine + 2-Oxoglutarate <=> 3-(4-Hydroxyphenyl)pyruvate + L-Glutamate (R00734, EC 2.6.1.1, 2.6.1.5). Catalysed by tyrosine aminotransferase: TAT; aspartate aminotransferase, cytoplasmic: GOT1L1, GOT1; aspartate aminotransferase, mitochondrial: GOT2.
L-Tyrosine <=> Tyramine. L-Tyrosine <=> Tyramine + CO2 (R00736, EC 4.1.1.28). Catalysed by aromatic-L-amino-acid/L-tryptophan decarboxylase: DDC.
Tyramine <=> Dopamine. Tyramine + Oxygen + NADH + H+ <=> Dopamine + NAD+ + H2O (R02383, EC 1.14.18.1). Catalysed by tyrosinase: TYR.
L-Tyrosine <=> 3,4-Dihydroxy-L-phenylalanine. L-Tyrosine + Tetrahydrobiopterin + Oxygen <=> 3,4-Dihydroxy-L-phenylalanine + 4a-Hydroxytetrahydrobiopterin (R07212, EC 1.14.16.2). Catalysed by tyrosine 3-monooxygenase: TH (132429319).
Coniferyl alcohol <=> Guaiacyl lignin (R02596, EC 1.11.1.7). Catalysed by peroxiredoxin 6: PRDX6.
4-Coumaryl alcohol <=> p-Hydroxyphenyl lignin (R04007, EC 1.11.1.7). Catalysed by peroxiredoxin 6: PRDX6.
Dimethylallyl diphosphate <=> tRNA containing 6-isopentenyladenosine. Dimethylallyl diphosphate + tRNA adenine <=> Diphosphate + tRNA containing 6-isopentenyladenosine (R01122, EC 2.5.1.75). Catalysed by tRNA dimethylallyltransferase: TRIT1 (132430745).
Menaquinone <=> Menaquinol. Menaquinone + H+ + NADH <=> Menaquinol + NAD+ (R02964, EC 1.6.5.2). Catalysed by NAD(P)H dehydrogenase (quinone): NQO1 (132416065).
Menaquinol <=> 2,3-Epoxymenaquinone. 2,3-Epoxymenaquinone + Gla protein + H2O <=> Menaquinol + Gla protein precursor + CO2 + Oxygen (R09991, EC 4.1.1.90). Catalysed by vitamin K-dependent gamma-carboxylase: GGCX (132435275).
Menaquinone <=> 2,3-Epoxymenaquinone. 2,3-Epoxymenaquinone + Dithiothreitol <=> Menaquinone + Oxidized dithiothreitol + H2O (R09992, EC 1.17.4.4). Catalysed by vitamin-K-epoxide reductase (warfarin-sensitive): VKORC1 (132438184), VKORC1L1 (132438204).
Phylloquinol <=> Phylloquinone. Phylloquinone + NADH + H+ <=> Phylloquinol + NAD+ (R03816, EC 1.6.5.2). Catalysed by NAD(P)H dehydrogenase (quinone): NQO1.
Phylloquinone <=> Vitamin K1 epoxide. Phylloquinone + Oxidized dithiothreitol + H2O <=> Vitamin K1 epoxide + Dithiothreitol (R03511, EC 1.17.4.4). Catalysed by vitamin-K-epoxide reductase (warfarin-sensitive): VKORC1, VKORC1L1.
Phylloquinol <=> Vitamin K1 epoxide. Gla protein + Vitamin K1 epoxide + H2O <=> Gla protein precursor + Phylloquinol + CO2 + Oxygen (R05144, EC 4.1.1.90). Catalysed by vitamin K-dependent gamma-carboxylase: GGCX.
L-Histidine <=> Histamine. L-Histidine <=> Histamine + CO2 (R01167, EC 4.1.1.22). Catalysed by histidine decarboxylase: HDC (132419691).
2-Oxoglutarate <=> Succinyl-CoA. 2-Oxoglutarate + CoA + NAD+ <=> Succinyl-CoA + CO2 + NADH + H+ (R08549, EC 1.2.1.105). Catalysed by 2-oxoglutarate dehydrogenase E1 component: OGDH (132430879), OGDHL (132439388); dihydrolipoyl dehydrogenase: DLD; 2-oxoglutarate dehydrogenase E2 component (dihydrolipoamide succinyltransferase): DLST (132420113).
L-Glutamate <=> L-Glutamyl 5-phosphate. ATP + L-Glutamate <=> ADP + L-Glutamyl 5-phosphate (R00239, EC 2.7.2.11). Catalysed by delta-1-pyrroline-5-carboxylate synthetase: ALDH18A1 (132439348).
L-Glutamate <=> N-Acetyl-L-glutamate. Acetyl-CoA + L-Glutamate <=> CoA + N-Acetyl-L-glutamate (R00259, EC 2.3.1.1). Catalysed by N-acetylglutamate synthase: NAGS (132415009).
Uroporphyrinogen I <=> Coproporphyrinogen I. Uroporphyrinogen I <=> Coproporphyrinogen I + 4 CO2 (R04972, EC 4.1.1.37). Catalysed by uroporphyrinogen decarboxylase: UROD.
Coproporphyrinogen III <=> Coproporphyrin III. Coproporphyrinogen III + 3 Oxygen <=> Coproporphyrin III + 3 Hydrogen peroxide (R04178, EC 1.3.3.15). Catalysed by protoporphyrinogen/coproporphyrinogen III oxidase: PPOX.
Heme <=> Biliverdin. Heme + 3 [Reduced NADPH---hemoprotein reductase] + 3 Oxygen <=> Biliverdin + CO + Fe2+ + 3 [Oxidized NADPH---hemoprotein reductase] + 3 H2O (R00311, EC 1.14.14.18). Catalysed by heme oxygenase 1: HMOX1 (132434042); heme oxygenase 2: HMOX2 (132437975).
Heme <=> Heme O. Heme + H2O + trans,trans-Farnesyl diphosphate <=> Heme O + Diphosphate (R07411, EC 2.5.1.141). Catalysed by heme o synthase: COX10 (132414831).
Heme O <=> Heme A. Heme O + H2O + 2 Acceptor <=> Heme A + 2 Reduced acceptor (R07412, EC 1.17.99.9). Catalysed by heme a synthase: COX15 (132439714).
3-Phospho-D-glycerate <=> 3-Phospho-D-glyceroyl phosphate. ATP + 3-Phospho-D-glycerate <=> ADP + 3-Phospho-D-glyceroyl phosphate (R01512, EC 2.7.2.3). Catalysed by phosphoglycerate kinase: PGK1 (132418488).
3-Phospho-D-glycerate <=> 3-Phosphonooxypyruvate. 3-Phospho-D-glycerate + NAD+ <=> 3-Phosphonooxypyruvate + NADH + H+ (R01513, EC 1.1.1.95). Catalysed by D-3-phosphoglycerate dehydrogenase / 2-oxoglutarate reductase: PHGDH (132422322).
L-Serine <=> Pyruvate. L-Serine <=> Pyruvate + Ammonia (R00220, EC 4.3.1.17, 4.3.1.19). Catalysed by L-serine/L-threonine ammonia-lyase: SDSL (132435902), SDS (132435904).
L-Serine <=> O-Phospho-L-serine. O-Phospho-L-serine + H2O <=> L-Serine + Orthophosphate (R00582, EC 3.1.3.3). Catalysed by phosphoserine phosphatase: PSPH (132438839).
O-Phospho-L-serine <=> 3-Phosphonooxypyruvate. O-Phospho-L-serine + 2-Oxoglutarate <=> 3-Phosphonooxypyruvate + L-Glutamate (R04173, EC 2.6.1.52). Catalysed by phosphoserine aminotransferase: 132427278.
L-Serine <=> L-Cysteine. L-Serine + Hydrogen sulfide <=> L-Cysteine + H2O (R00891, EC 4.2.1.22). Catalysed by cystathionine beta-synthase: CBS (132424528).
L-Serine <=> L-Cystathionine. L-Serine + L-Homocysteine <=> L-Cystathionine + H2O (R01290, EC 4.2.1.22). Catalysed by cystathionine beta-synthase: CBS.
L-Cystathionine <=> L-Cysteine. L-Cystathionine + H2O <=> L-Cysteine + Ammonia + 2-Oxobutanoate (R01001, EC 4.4.1.1). Catalysed by cystathionine gamma-lyase: CTH (132432951).
L-Cystathionine <=> L-Homocysteine. L-Cystathionine + H2O <=> L-Homocysteine + Ammonia + Pyruvate (R01286, EC 4.4.1.13). Catalysed by kynurenine---oxoglutarate transaminase / cysteine-S-conjugate beta-lyase / glutamine---phenylpyruvate transaminase: KYAT1 (132427018), KYAT3 (132433778).
L-Homocysteine <=> L-Methionine. 5-Methyltetrahydrofolate + L-Homocysteine <=> Tetrahydrofolate + L-Methionine (R00946, EC 2.1.1.13). Catalysed by 5-methyltetrahydrofolate--homocysteine methyltransferase: MTR (132440027).
2-Oxo-5-methylthiopentanoic acid <=> Homomethionine. 2-Oxo-5-methylthiopentanoic acid + L-Amino acid <=> Homomethionine + 2-Oxo acid (R08622, EC 2.6.1.-). Catalysed by branched-chain amino acid aminotransferase: BCAT2, BCAT1.
L-Homocysteine <=> L-Methionine. Betaine + L-Homocysteine <=> N,N-Dimethylglycine + L-Methionine (R02821, EC 2.1.1.5). Catalysed by betaine-homocysteine S-methyltransferase: 132423471.
L-Homocysteine <=> L-Methionine. S-Methyl-L-methionine + L-Homocysteine <=> 2 L-Methionine (R11063, EC 2.1.1.10). Catalysed by homocysteine S-methyltransferase: 132423473.
D-Glycerate <=> 2-Phospho-D-glycerate. D-Glycerate + ATP <=> 2-Phospho-D-glycerate + ADP (R08572, EC 2.7.1.165). Catalysed by glycerate 2-kinase: GLYCTK (132432358).
2-Phospho-D-glycerate <=> Phosphoenolpyruvate. 2-Phospho-D-glycerate <=> Phosphoenolpyruvate + H2O (R00658, EC 4.2.1.11). Catalysed by enolase 1/2/3: ENO3 (132415309), ENO1 (132426835), ENO2 (132433461); enolase 4: ENO4 (132439583).
2-Phospho-D-glycerate <=> 3-Phospho-D-glycerate (R01518, EC 5.4.2.11). Catalysed by 2,3-bisphosphoglycerate-dependent phosphoglycerate mutase: 132430583, PGAM1 (132439749); bisphosphoglycerate/phosphoglycerate mutase: BPGM (132431217).
Ammonia <=> L-Glutamine. L-Glutamine + H2O <=> L-Glutamate + Ammonia (R00256, EC 3.5.1.2, 6.3.5.5). Catalysed by glutaminase: GLS (132428483), GLS2 (132433787); carbamoyl-phosphate synthase / aspartate carbamoyltransferase / dihydroorotase: CAD.
L-Proline <=> (S)-1-Pyrroline-5-carboxylate. L-Proline + NAD+ <=> (S)-1-Pyrroline-5-carboxylate + NADH + H+ (R01248, EC 1.5.1.2). Catalysed by pyrroline-5-carboxylate reductase: PYCR3 (132413309), PYCR1 (132414144), PYCR2 (132414692).
L-Proline <=> (S)-1-Pyrroline-5-carboxylate. L-Proline + NADP+ <=> (S)-1-Pyrroline-5-carboxylate + NADPH + H+ (R01251, EC 1.5.1.2). Catalysed by pyrroline-5-carboxylate reductase: PYCR3, PYCR1, PYCR2.
L-Proline <=> (S)-1-Pyrroline-5-carboxylate. L-Proline + Quinone <=> (S)-1-Pyrroline-5-carboxylate + Hydroquinone (R01253, EC 1.5.5.2). Catalysed by proline dehydrogenase: PRODH (132436108).
ATP + Glycerol <=> ADP + sn-Glycerol 3-phosphate (R00847, EC 2.7.1.30). Catalysed by glycerol kinase: GK2 (132425382), 132427980.
ATP + Glycerone <=> ADP + Glycerone phosphate (R01011, EC 2.7.1.29). Catalysed by triose/dihydroxyacetone kinase / FAD-AMP lyase (cyclizing): TKFC (132429965).
ADP <=> ATP. ATP + H2O <=> ADP + Orthophosphate (R00086, EC 3.6.1.15, 3.6.1.5, 3.6.1.-). Catalysed by adenosinetriphosphatase: ENTPD2 (132426453); apyrase: ENTPD8 (132426885), ENTPD3 (132432210), ENTPD1 (132439769); nucleoside-triphosphatase: NTPCR (132440051).
ATP + 1-Acylglycerol <=> ADP + 1-Acyl-sn-glycerol 3-phosphate (R02757, EC 2.7.1.94). Catalysed by acylglycerol kinase: AGK (132431251).
Links 1-Acylglycerol and Glycerol. 1-Acylglycerol + H2O <=> Glycerol + Fatty acid (R01351, EC 3.1.1.23). Catalysed by acylglycerol lipase: MGLL (132432571); abhydrolase domain-containing protein 16A: ABHD16A (132431769).
Links Glycerol and D-Glyceraldehyde. Glycerol + NAD+ <=> D-Glyceraldehyde + NADH + H+ (R01036, EC 1.1.1.21). Catalysed by aldehyde reductase: 132430539, 132431216.
Links D-Glyceraldehyde and D-Glycerate. D-Glyceraldehyde + NAD+ + H2O <=> D-Glycerate + NADH + H+ (R01752, EC 1.2.1.3). Catalysed by aldehyde dehydrogenase (NAD+): ALDH3A2, ALDH1B1, ALDH2; aldehyde dehydrogenase family 9 member A1: ALDH9A1; aldehyde dehydrogenase family 7 member A1: ALDH7A1.
Links Glycerol and Triacylglycerol. Glycerol + Fatty acid <=> Triacylglycerol (R01350, EC 3.1.1.34). Catalysed by lipoprotein lipase: LPL (132427527).
Links Triacylglycerol and 1,2-Diacyl-sn-glycerol. Triacylglycerol + H2O <=> 1,2-Diacyl-sn-glycerol + Fatty acid (R02250, EC 3.1.1.3). Catalysed by bile salt-stimulated lipase: CEL (132426968); patatin-like phospholipase domain-containing protein 3: PNPLA3 (132433368); pancreatic triacylglycerol lipase: 132439281; pancreatic lipase-related protein 1: 132439280; pancreatic lipase-related protein 2: 132439279; pancreatic lipase-related protein 3: PNLIPRP3 (132439282); gastric triacylglycerol lipase: 132439366; patatin-like phospholipase domain-containing protein 2: PNPLA2 (132430188); hepatic triacylglycerol lipase: LIPC (132420958); endothelial lipase: LIPG (132436276).
1,2-Diacyl-sn-glycerol <=> Phosphatidate. Phosphatidate + H2O <=> 1,2-Diacyl-sn-glycerol + Orthophosphate (R02239, EC 3.1.3.4). Catalysed by phospholipid phosphatase: PLPP2 (132421694), PLPP1 (132423580), PLPP3 (132432391); phosphatidate phosphatase LPIN: LPIN1 (132435113), LPIN2 (132435735), LPIN3 (132437543); diacylglycerol diphosphate phosphatase / phosphatidate phosphatase: PLPP5 (132417637), PLPP4 (132439267).
Phosphatidylserine <=> Phosphatidylethanolamine. Phosphatidylserine <=> Phosphatidylethanolamine + CO2 (R02055, EC 4.1.1.65). Catalysed by phosphatidylserine decarboxylase: PISD (132436022).
Phosphatidylethanolamine <=> Phosphatidate. Phosphatidylethanolamine + H2O <=> Ethanolamine + Phosphatidate (R02051, EC 3.1.4.4). Catalysed by phospholipase D1/2: PLD2 (132414350), PLD1 (132424930); phospholipase D3/4: PLD3 (132417192), PLD4 (132419215).
Phosphatidate <=> CDP-diacylglycerol. CTP + Phosphatidate <=> Diphosphate + CDP-diacylglycerol (R01799, EC 2.7.7.41). Catalysed by phosphatidate cytidylyltransferase: CDS1 (132425358), CDS2 (132437777).
Phosphatidylcholine <=> Phosphatidate. Phosphatidylcholine + H2O <=> Phosphatidate + Choline (R01310, EC 3.1.4.4). Catalysed by phospholipase D1/2: PLD2, PLD1; phospholipase D3/4: PLD3, PLD4.
Phosphatidate <=> 1-Acyl-sn-glycerol 3-phosphate. Phosphatidate + CoA <=> 1-Acyl-sn-glycerol 3-phosphate + Acyl-CoA (R02241, EC 2.3.1.51). Catalysed by lysophosphatidate acyltransferase: AGPAT2 (132426917), AGPAT1 (132432595); lysocardiolipin and lysophospholipid acyltransferase: LCLAT1 (132435011); lysophospholipid acyltransferase 1/2: MBOAT1 (132431802), MBOAT2 (132435138); lysophosphatidic acid acyltransferase / lysophosphatidylinositol acyltransferase: AGPAT3 (132424520); lysophosphatidiate acyltransferase: AGPAT5 (132417678).
1,2-Diacyl-sn-glycerol <=> Phosphatidate. ATP + 1,2-Diacyl-sn-glycerol <=> ADP + Phosphatidate (R02240, EC 2.7.1.107). Catalysed by diacylglycerol kinase (ATP): DGKH (132413502), DGKE (132414171), DGKK (132418359), DGKG (132424852), DGKQ (132426227), DGKD (132428289), DGKZ (132429897), DGKI (132430779), DGKB (132431007), DGKA (132434583).
Links Triacylglycerol and 1,2-Diacyl-sn-glycerol. Triacylglycerol + CoA <=> 1,2-Diacyl-sn-glycerol + Acyl-CoA (R02251, EC 2.3.1.20). Catalysed by diacylglycerol O-acyltransferase 1: DGAT1 (132413342); 2-acylglycerol O-acyltransferase 3: MOGAT3 (132438276).
Phosphatidylcholine <=> (9Z,12Z,15Z)-Octadecatrienoic acid. Phosphatidylcholine + H2O <=> 1-Acyl-sn-glycero-3-phosphocholine + (9Z,12Z,15Z)-Octadecatrienoic acid (R07859, EC 3.1.1.4). Catalysed by secretory phospholipase A2: PLA2G5 (132413175), 132413269, PLA2G12A (132426107), 132427932, PLA2G2F (132435747), PLA2G1B (132436486), PLA2G3 (132436535), 132437674, PLA2G12B (132439938); phospholipase B1, membrane-associated: PLB1 (132435480); cytosolic phospholipase A2: PLA2G4E (132419669), PLA2G4D (132419670), PLA2G4F (132419671), PLA2G4B (132420543), PLA2G4A (132424090); calcium-independent phospholipase A2: PLA2G6 (132434071); HRAS-like suppressor 3: 132430009.
Phosphatidylcholine <=> (9Z,12Z,15Z)-Octadecatrienoic acid. Phosphatidylcholine + H2O <=> 2-Acyl-sn-glycero-3-phosphocholine + (9Z,12Z,15Z)-Octadecatrienoic acid (R07860, EC 3.1.1.32). Catalysed by HRAS-like suppressor 3: 132430009.
Phosphatidylethanolamine <=> 1,2-Diacyl-sn-glycerol. Phosphatidylethanolamine + H2O <=> 1,2-Diacyl-sn-glycerol + Ethanolamine phosphate (R02052, EC 3.1.4.62). Catalysed by sphingomyelin synthase / ceramide phosphoethanolamine synthase / phosphatidylethanolamine phospholipase C: SGMS2 (132426098), SGMS1 (132439837); ceramide phosphoethanolamine synthase / phosphatidylethanolamine phospholipase C: SAMD8 (132439910).
Phosphatidylethanolamine <=> Phosphatidyl-N-methylethanolamine. S-Adenosyl-L-methionine + Phosphatidylethanolamine <=> S-Adenosyl-L-homocysteine + Phosphatidyl-N-methylethanolamine (R02056, EC 2.1.1.17). Catalysed by phosphatidylethanolamine/phosphatidyl-N-methylethanolamine N-methyltransferase: PEMT (132415012).
Phosphatidyl-N-methylethanolamine <=> Phosphatidyl-N-dimethylethanolamine. S-Adenosyl-L-methionine + Phosphatidyl-N-methylethanolamine <=> S-Adenosyl-L-homocysteine + Phosphatidyl-N-dimethylethanolamine (R03424, EC 2.1.1.71). Catalysed by phosphatidylethanolamine/phosphatidyl-N-methylethanolamine N-methyltransferase: PEMT.
Phosphatidyl-N-dimethylethanolamine <=> Phosphatidylcholine. S-Adenosyl-L-methionine + Phosphatidyl-N-dimethylethanolamine <=> S-Adenosyl-L-homocysteine + Phosphatidylcholine (R01320, EC 2.1.1.71). Catalysed by phosphatidylethanolamine/phosphatidyl-N-methylethanolamine N-methyltransferase: PEMT.
Phosphatidylethanolamine <=> 1,2-Diacyl-sn-glycerol. CDP-ethanolamine + 1,2-Diacyl-sn-glycerol <=> CMP + Phosphatidylethanolamine (R02057, EC 2.7.8.1). Catalysed by ethanolaminephosphotransferase: 132426304, SELENOI (132435064); choline/ethanolamine phosphotransferase: CEPT1 (132435098).
Phosphatidylserine <=> Phosphatidylethanolamine. Phosphatidylethanolamine + L-Serine <=> Phosphatidylserine + Ethanolamine (R07376, EC 2.7.8.29). Catalysed by phosphatidylserine synthase 2: PTDSS2 (132430207).
ADP <=> ATP. ATP + NDP <=> ADP + Nucleoside triphosphate (R00331, EC 2.7.4.6). Catalysed by nucleoside-diphosphate kinase: 132414794, 132414795, NME6 (132432255), NME4 (132437854), NME3 (132437896), NME7 (132439351); adenylate/nucleoside-diphosphate kinase: AK9 (132437004).
L-Ornithine <=> L-Glutamate 5-semialdehyde. L-Ornithine + 2-Oxoglutarate <=> L-Glutamate 5-semialdehyde + L-Glutamate (R00667, EC 2.6.1.13). Catalysed by ornithine--oxo-acid transaminase: OAT (132439545).
L-Glutamate 5-semialdehyde <=> L-Glutamyl 5-phosphate. L-Glutamate 5-semialdehyde + Orthophosphate + NADP+ <=> L-Glutamyl 5-phosphate + NADPH + H+ (R03313, EC 1.2.1.41). Catalysed by delta-1-pyrroline-5-carboxylate synthetase: ALDH18A1.
L-Ornithine <=> Putrescine. L-Ornithine <=> Putrescine + CO2 (R00670, EC 4.1.1.17). Catalysed by ornithine decarboxylase: 132420645, ODC1 (132435122).
N-Methylputrescine <=> 1-Methylpyrrolinium. N-Methylputrescine + Oxygen + H+ <=> 1-Methylpyrrolinium + Hydrogen peroxide + Ammonia (R04027, EC 1.4.3.21). Catalysed by primary-amine oxidase: 132414664, AOC2.
S-Adenosylmethioninamine + Putrescine <=> Spermidine. S-Adenosylmethioninamine + Putrescine <=> 5'-Methylthioadenosine + Spermidine (R01920, EC 2.5.1.16). Catalysed by spermidine synthase: SRM (132427098).
sn-Glycerol 3-phosphate <=> Glycerone phosphate. sn-Glycerol 3-phosphate + NAD+ <=> Glycerone phosphate + NADH + H+ (R00842, EC 1.1.1.8). Catalysed by glycerol-3-phosphate dehydrogenase (NAD+): GPD1L (132432130), GPD1 (132433671), 132437292.
sn-Glycerol 3-phosphate <=> Glycerone phosphate. sn-Glycerol 3-phosphate + FAD <=> Glycerone phosphate + FADH2 (R00848, EC 1.1.5.3). Catalysed by glycerol-3-phosphate dehydrogenase: GPD2 (132428626).
sn-Glycerol 3-phosphate <=> 1-Acyl-sn-glycerol 3-phosphate. sn-Glycerol 3-phosphate + Acyl-CoA <=> 1-Acyl-sn-glycerol 3-phosphate + CoA (R00851, EC 2.3.1.15). Catalysed by glycerol-3-phosphate O-acyltransferase 1/2: 132435227, GPAM (132439602); glycerol-3-phosphate O-acyltransferase 3/4: GPAT4 (132417579), GPAT3 (132425851).
D-Ribulose 5-phosphate <=> D-Xylulose 5-phosphate (R01529, EC 5.1.3.1). Catalysed by ribulose-phosphate 3-epimerase: 132425322, RPE (132428396).
4-Hydroxy-3-polyprenylbenzoate <=> 3,4-Dihydroxy-5-polyprenylbenzoate. 4-Hydroxy-3-polyprenylbenzoate + 2 Reduced [2Fe-2S] ferredoxin + Oxygen + 2 H+ <=> 3,4-Dihydroxy-5-polyprenylbenzoate + 2 Oxidized [2Fe-2S] ferredoxin + H2O (R08770, EC 1.14.15.45). Catalysed by 4-hydroxy-3-polyprenylbenzoate 5-hydroxylase / 2-methoxy-6-polyprenylphenol 4-hydroxylase: COQ6 (132420127).
3,4-Dihydroxy-5-polyprenylbenzoate <=> 3-Methoxy-4-hydroxy-5-polyprenylbenzoate. 3,4-Dihydroxy-5-polyprenylbenzoate + S-Adenosyl-L-methionine <=> 3-Methoxy-4-hydroxy-5-polyprenylbenzoate + S-Adenosyl-L-homocysteine (R08771, EC 2.1.1.114). Catalysed by polyprenyldihydroxybenzoate methyltransferase / 3-demethylubiquinol 3-O-methyltransferase: COQ3 (132437041).
3-Methoxy-4-hydroxy-5-polyprenylbenzoate <=> 2-Polyprenyl-6-methoxyphenol. 3-Methoxy-4-hydroxy-5-polyprenylbenzoate <=> 2-Polyprenyl-6-methoxyphenol + CO2 (R08772, EC 4.1.1.130). Catalysed by 4-hydroxy-3-methoxy-5-polyprenylbenzoate decarboxylase: COQ4 (132427034).
2-Polyprenyl-6-methoxyphenol <=> 2-Polyprenyl-6-methoxy-1,4-benzoquinone. 2-Polyprenyl-6-methoxyphenol + Oxygen <=> 2-Polyprenyl-6-methoxy-1,4-benzoquinone + H2O (R08773, EC 1.14.13.-). Catalysed by 4-hydroxy-3-polyprenylbenzoate 5-hydroxylase / 2-methoxy-6-polyprenylphenol 4-hydroxylase: COQ6.
2-Polyprenyl-6-methoxy-1,4-benzoquinone <=> 2-Polyprenyl-3-methyl-6-methoxy-1,4-benzoquinone. 2-Polyprenyl-6-methoxy-1,4-benzoquinone + S-Adenosyl-L-methionine <=> 2-Polyprenyl-3-methyl-6-methoxy-1,4-benzoquinone + S-Adenosyl-L-homocysteine (R08774). Catalysed by 2-methoxy-6-polyprenyl-1,4-benzoquinol methylase: COQ5.
2-Polyprenyl-3-methyl-5-hydroxy-6-methoxy-1,4-benzoquinone <=> Ubiquinone. 2-Polyprenyl-3-methyl-5-hydroxy-6-methoxy-1,4-benzoquinone + S-Adenosyl-L-methionine <=> Ubiquinone + S-Adenosyl-L-homocysteine (R08781, EC 2.1.1.64). Catalysed by polyprenyldihydroxybenzoate methyltransferase / 3-demethylubiquinol 3-O-methyltransferase: COQ3.
2-Polyprenyl-3-methyl-6-methoxy-1,4-benzoquinone <=> 2-Polyprenyl-3-methyl-5-hydroxy-6-methoxy-1,4-benzoquinone. 2-Polyprenyl-3-methyl-6-methoxy-1,4-benzoquinone + NADH + Oxygen <=> 2-Polyprenyl-3-methyl-5-hydroxy-6-methoxy-1,4-benzoquinone + NAD+ + H2O (R13408, EC 1.14.13.253). Catalysed by 3-demethoxyubiquinone 3-hydroxylase (NADH): COQ7 (132438781).
D-Fructose 6-phosphate <=> D-Fructose 1,6-bisphosphate. ATP + D-Fructose 6-phosphate <=> ADP + D-Fructose 1,6-bisphosphate (R00756, EC 2.7.1.11). Catalysed by 6-phosphofructokinase 1: PFKP (132420637), PFKL (132424515), PFKM (132433632).
D-Fructose 1,6-bisphosphate <=> Glycerone phosphate + D-Glyceraldehyde 3-phosphate (R01068, EC 4.1.2.13). Catalysed by fructose-bisphosphate aldolase, class I: ALDOC (132415006), ALDOB (132427200), ALDOA (132438127).
D-Glyceraldehyde 3-phosphate <=> Glycerone phosphate (R01015, EC 5.3.1.1). Catalysed by triosephosphate isomerase (TIM): TPI1 (132433460).
D-Glyceraldehyde 3-phosphate <=> 3-Phospho-D-glyceroyl phosphate. D-Glyceraldehyde 3-phosphate + Orthophosphate + NAD+ <=> 3-Phospho-D-glyceroyl phosphate + NADH + H+ (R01061, EC 1.2.1.12). Catalysed by glyceraldehyde 3-phosphate dehydrogenase (phosphorylating): GAPDH (132433444); glyceraldehyde-3-phosphate dehydrogenase (phosphorylating), spermatogenic: GAPDHS (132416212).
D-Glyceraldehyde 3-phosphate + D-Fructose 6-phosphate <=> D-Erythrose 4-phosphate + D-Xylulose 5-phosphate. D-Fructose 6-phosphate + D-Glyceraldehyde 3-phosphate <=> D-Erythrose 4-phosphate + D-Xylulose 5-phosphate (R01067, EC 2.2.1.1). Catalysed by transketolase: TKTL1 (132418883), TKTL2 (132425669), TKT (132432379).
D-Glyceraldehyde 3-phosphate + Sedoheptulose 7-phosphate <=> D-Xylulose 5-phosphate + D-Ribose 5-phosphate. Sedoheptulose 7-phosphate + D-Glyceraldehyde 3-phosphate <=> D-Ribose 5-phosphate + D-Xylulose 5-phosphate (R01641, EC 2.2.1.1). Catalysed by transketolase: TKTL1, TKTL2, TKT.
D-Ribose 5-phosphate <=> 5-Phospho-alpha-D-ribose 1-diphosphate. ATP + D-Ribose 5-phosphate <=> AMP + 5-Phospho-alpha-D-ribose 1-diphosphate (R01049, EC 2.7.6.1). Catalysed by ribose-phosphate pyrophosphokinase: PRPS1 (132417961), PRPS2 (132418543), PRPS1L1 (132430632).
D-Ribose 5-phosphate <=> D-Ribulose 5-phosphate (R01056, EC 5.3.1.6). Catalysed by ribose 5-phosphate isomerase A: RPIA (132435251).
D-Glyceraldehyde 3-phosphate + Sedoheptulose 7-phosphate <=> D-Erythrose 4-phosphate + D-Fructose 6-phosphate. Sedoheptulose 7-phosphate + D-Glyceraldehyde 3-phosphate <=> D-Erythrose 4-phosphate + D-Fructose 6-phosphate (R08575, EC 2.2.1.2). Catalysed by transaldolase: TALDO1 (132430193).
D-Fructose 6-phosphate <=> D-Fructose 1,6-bisphosphate. D-Fructose 1,6-bisphosphate + H2O <=> D-Fructose 6-phosphate + Orthophosphate (R00762, EC 3.1.3.11). Catalysed by fructose-1,6-bisphosphatase I: FBP2 (132426722), FBP1 (132427479).
L-2-Aminoadipate <=> 2-Oxoadipate. L-2-Aminoadipate + 2-Oxoglutarate <=> 2-Oxoadipate + L-Glutamate (R01939, EC 2.6.1.39). Catalysed by kynurenine/2-aminoadipate aminotransferase: 132427613, 132427614.
2-Oxoadipate <=> Glutaryl-CoA. 2-Oxoadipate + CoA + NAD+ <=> Glutaryl-CoA + CO2 + NADH + H+ (R01933, EC 1.2.1.-). Catalysed by dihydrolipoyl dehydrogenase: DLD; 2-oxoglutarate dehydrogenase E2 component (dihydrolipoamide succinyltransferase): DLST; 2-oxoadipate dehydrogenase E1 component: DHTKD1 (132421032).
Glutaryl-CoA <=> Crotonoyl-CoA. Glutaryl-CoA + Electron-transferring flavoprotein <=> Crotonoyl-CoA + Reduced electron-transferring flavoprotein + CO2 (R02488, EC 1.3.8.6). Catalysed by glutaryl-CoA dehydrogenase: GCDH (132422833).
L-2-Aminoadipate 6-semialdehyde <=> N6-(L-1,3-Dicarboxypropyl)-L-lysine. N6-(L-1,3-Dicarboxypropyl)-L-lysine + NAD+ + H2O <=> L-Glutamate + L-2-Aminoadipate 6-semialdehyde + NADH + H+ (R02313, EC 1.5.1.9). Catalysed by alpha-aminoadipic semialdehyde synthase: AASS (132431168).

This pathway is Biosynthesis of secondary metabolites - Delphinus delphis (saddleback dolphin).
KEGG pathway ddp01110
